One subsystem of AGORA 1.03 Granulicatella adiacens ATCC 49175, a genome-scale metabolic model of Granulicatella adiacens ATCC 49175: 4 reactions and 1 gene.

reaction | equation | compartment | EC | gene rule | PMID
L,L-diaminopimelate aminotransferase | LL-2,6-Diaminoheptanedioate + 2-Oxoglutarate <-> L-glutamate(1-) + H2O + H+ + 2,3,4,5-Tetrahydrodipicolinate | cytosol | - | - | -
Lysine biosynthesis AAA pathway 2/AcetylCoA to Lysine | N2-Acetyl-L-aminoadipyl-delta-phosphate + NADPH -> N2-Acetyl-L-aminoadipate semialdehyde + NADP+ + phosphate | cytosol | - | g.2710.peg.782 | -
diaminopimelate epimerase | LL-2,6-Diaminoheptanedioate <-> meso-2,6-Diaminoheptanedioate | cytosol | 5.1.1.7 | - | -
L-2-Amino-6-oxopimelate conversion to 2,3,4,5-Tetrahydrodipicolinate (spontaneous) | L-2-Amino-6-oxopimelate -> H2O + H+ + 2,3,4,5-Tetrahydrodipicolinate | cytosol | - | unknown gene | -

Subsystem: Lysine metabolism